Biosynthesis of secondary metabolites - Spirosoma endbachense (part 1 of 3)
KEGG pathway senf01110
Organism: Spirosoma endbachense (Prokaryotes > Bacteria > Bacteroidota > Spirosoma)
Derived from the reference map by orthology, which does not show that the pathway is active here.
Class: Pathway map

[Heme biosynthesis, plants and bacteria, glutamate => heme (module M00121, complete in this genome)]
1. L-Glutamate <=> L-Glutamyl-tRNA(Glu). tRNA(Glu) + L-Glutamate + ATP <=> L-Glutamyl-tRNA(Glu) + Diphosphate + AMP (R05578, EC 6.1.1.17). Catalysed by glutamyl-tRNA synthetase: GJR95_38770.
2. L-Glutamyl-tRNA(Glu) <=> (S)-4-Amino-5-oxopentanoate. L-Glutamyl-tRNA(Glu) + NADPH + H+ <=> (S)-4-Amino-5-oxopentanoate + tRNA(Glu) + NADP+ (R04109, EC 1.2.1.70). Catalysed by glutamyl-tRNA reductase: GJR95_29480.
3. (S)-4-Amino-5-oxopentanoate <=> 5-Aminolevulinate. 5-Aminolevulinate <=> (S)-4-Amino-5-oxopentanoate (R02272, EC 5.4.3.8). Catalysed by glutamate-1-semialdehyde 2,1-aminomutase: GJR95_02480, hemL (GJR95_06280).
4. 5-Aminolevulinate <=> Porphobilinogen. 2 5-Aminolevulinate <=> Porphobilinogen + 2 H2O (R00036, EC 4.2.1.24). Catalysed by porphobilinogen synthase: hemB (GJR95_10900).
5. Porphobilinogen <=> Hydroxymethylbilane. 4 Porphobilinogen + H2O <=> Hydroxymethylbilane + 4 Ammonia (R00084, EC 2.5.1.61). Catalysed by hydroxymethylbilane synthase: hemC (GJR95_29885).
6. Hydroxymethylbilane <=> Uroporphyrinogen III. Hydroxymethylbilane <=> Uroporphyrinogen III + H2O (R03165, EC 4.2.1.75). Catalysed by uroporphyrinogen-III synthase: GJR95_21490.
7. Uroporphyrinogen III <=> Coproporphyrinogen III. Uroporphyrinogen III <=> Coproporphyrinogen III + 4 CO2 (R03197, EC 4.1.1.37). Catalysed by uroporphyrinogen decarboxylase: hemE (GJR95_39890).
8. Coproporphyrinogen III <=> Protoporphyrinogen IX. Coproporphyrinogen III + Oxygen <=> Protoporphyrinogen IX + 2 CO2 + 2 H2O (R03220, EC 1.3.3.3). Catalysed by coproporphyrinogen III oxidase: hemF (GJR95_30875). Alternatively: Coproporphyrinogen III + 2 S-Adenosyl-L-methionine <=> Protoporphyrinogen IX + 2 CO2 + 2 L-Methionine + 2 5'-Deoxyadenosine (R06895, EC 1.3.98.3). Catalysed by oxygen-independent coproporphyrinogen III oxidase: hemN (GJR95_11315).
9. Protoporphyrinogen IX <=> Protoporphyrin. Protoporphyrinogen IX + 3 Oxygen <=> Protoporphyrin + 3 Hydrogen peroxide (R03222, EC 1.3.3.4). Catalysed by protoporphyrinogen/coproporphyrinogen III oxidase: hemG (GJR95_04165).
10. Protoporphyrin <=> Heme. Protoporphyrin + Fe2+ <=> Heme + 2 H+ (R00310, EC 4.98.1.1). Catalysed by protoporphyrin/coproporphyrin ferrochelatase: GJR95_00445.

[Valine/isoleucine biosynthesis, pyruvate => valine / 2-oxobutanoate => isoleucine (module M00019, complete in this genome)]
1. Pyruvate <=> (S)-2-Acetolactate. (S)-2-Acetolactate + CO2 <=> 2 Pyruvate (R00226, EC 2.2.1.6). Catalysed by acetolactate synthase I/II/III large subunit: ilvB (GJR95_11365); acetolactate synthase I/III small subunit: ilvN (GJR95_11370).
2. (S)-2-Acetolactate <=> 3-Hydroxy-3-methyl-2-oxobutanoic acid (R05071, EC 1.1.1.86). Catalysed by ketol-acid reductoisomerase: ilvC (GJR95_11375).
3. 3-Hydroxy-3-methyl-2-oxobutanoic acid <=> (R)-2,3-Dihydroxy-3-methylbutanoate. (R)-2,3-Dihydroxy-3-methylbutanoate + NADP+ <=> 3-Hydroxy-3-methyl-2-oxobutanoic acid + NADPH + H+ (R04440, EC 1.1.1.86). Catalysed by ketol-acid reductoisomerase: ilvC.
Alternative to steps 2-3: (S)-2-Acetolactate => (R)-2,3-Dihydroxy-3-methylbutanoate. (R)-2,3-Dihydroxy-3-methylbutanoate + NADP+ <=> (S)-2-Acetolactate + NADPH + H+ (R04439, EC 1.1.1.86). Catalysed by ketol-acid reductoisomerase: ilvC.
4. (R)-2,3-Dihydroxy-3-methylbutanoate <=> 3-Methyl-2-oxobutanoic acid. (R)-2,3-Dihydroxy-3-methylbutanoate <=> 3-Methyl-2-oxobutanoic acid + H2O (R04441, EC 4.2.1.9). Catalysed by dihydroxy-acid dehydratase: ilvD (GJR95_11360).
5. 3-Methyl-2-oxobutanoic acid <=> L-Valine. L-Valine + 2-Oxoglutarate <=> 3-Methyl-2-oxobutanoic acid + L-Glutamate (R01214, EC 2.6.1.42). Catalysed by branched-chain amino acid aminotransferase: GJR95_03300, GJR95_30540, GJR95_34695.
6. New starting compound: 2-Oxobutanoate <=> (S)-2-Aceto-2-hydroxybutanoate. Pyruvate + 2-Oxobutanoate <=> (S)-2-Aceto-2-hydroxybutanoate + CO2 (R08648, EC 2.2.1.6). Catalysed by acetolactate synthase I/II/III large subunit: ilvB; acetolactate synthase I/III small subunit: ilvN.
7. (S)-2-Aceto-2-hydroxybutanoate <=> (R)-3-Hydroxy-3-methyl-2-oxopentanoate (R05069, EC 1.1.1.86). Catalysed by ketol-acid reductoisomerase: ilvC.
8. (R)-3-Hydroxy-3-methyl-2-oxopentanoate <=> (R)-2,3-Dihydroxy-3-methylpentanoate. (R)-2,3-Dihydroxy-3-methylpentanoate + NADP+ <=> (R)-3-Hydroxy-3-methyl-2-oxopentanoate + NADPH + H+ (R05068, EC 1.1.1.86). Catalysed by ketol-acid reductoisomerase: ilvC.
9. (R)-2,3-Dihydroxy-3-methylpentanoate <=> (S)-3-Methyl-2-oxopentanoic acid. (R)-2,3-Dihydroxy-3-methylpentanoate <=> (S)-3-Methyl-2-oxopentanoic acid + H2O (R05070, EC 4.2.1.9). Catalysed by dihydroxy-acid dehydratase: ilvD.
10. (S)-3-Methyl-2-oxopentanoic acid <=> L-Isoleucine. L-Isoleucine + 2-Oxoglutarate <=> (S)-3-Methyl-2-oxopentanoic acid + L-Glutamate (R02199, EC 2.6.1.42). Catalysed by branched-chain amino acid aminotransferase: GJR95_03300, GJR95_30540, GJR95_34695.

[Histidine biosynthesis, PRPP => histidine (module M00026, complete in this genome)]
1. 5-Phospho-alpha-D-ribose 1-diphosphate <=> 1-(5-Phospho-D-ribosyl)-ATP. 1-(5-Phospho-D-ribosyl)-ATP + Diphosphate <=> ATP + 5-Phospho-alpha-D-ribose 1-diphosphate (R01071, EC 2.4.2.17). Catalysed by ATP phosphoribosyltransferase: GJR95_08135.
2. 1-(5-Phospho-D-ribosyl)-ATP <=> Phosphoribosyl-AMP. 1-(5-Phospho-D-ribosyl)-ATP + H2O <=> Phosphoribosyl-AMP + Diphosphate (R04035, EC 3.6.1.31). Catalysed by phosphoribosyl-AMP cyclohydrolase / phosphoribosyl-ATP pyrophosphohydrolase: GJR95_10625.
3. Phosphoribosyl-AMP <=> 5-(5-Phospho-D-ribosylaminoformimino)-1-(5-phosphoribosyl)-imidazole-4-carboxamide. Phosphoribosyl-AMP + H2O <=> 5-(5-Phospho-D-ribosylaminoformimino)-1-(5-phosphoribosyl)-imidazole-4-carboxamide (R04037, EC 3.5.4.19). Catalysed by phosphoribosyl-AMP cyclohydrolase / phosphoribosyl-ATP pyrophosphohydrolase: GJR95_10625.
4. 5-(5-Phospho-D-ribosylaminoformimino)-1-(5-phosphoribosyl)-imidazole-4-carboxamide <=> N-(5'-Phospho-D-1'-ribulosylformimino)-5-amino-1-(5''-phospho-D-ribosyl)-4-imidazolecarboxamide (R04640, EC 5.3.1.16). Catalysed by phosphoribosylformimino-5-aminoimidazole carboxamide ribotide isomerase: hisA (GJR95_30045).
5. N-(5'-Phospho-D-1'-ribulosylformimino)-5-amino-1-(5''-phospho-D-ribosyl)-4-imidazolecarboxamide <=> D-erythro-1-(Imidazol-4-yl)glycerol 3-phosphate. N-(5'-Phospho-D-1'-ribulosylformimino)-5-amino-1-(5''-phospho-D-ribosyl)-4-imidazolecarboxamide + L-Glutamine <=> D-erythro-1-(Imidazol-4-yl)glycerol 3-phosphate + 1-(5'-Phosphoribosyl)-5-amino-4-imidazolecarboxamide + L-Glutamate (R04558, EC 4.3.2.10). Catalysed by imidazole glycerol-phosphate synthase subunit HisF: hisF (GJR95_09640), hisF (GJR95_30030); imidazole glycerol-phosphate synthase subunit HisH: hisH (GJR95_09645), hisH (GJR95_30050).
6. D-erythro-1-(Imidazol-4-yl)glycerol 3-phosphate <=> 3-(Imidazol-4-yl)-2-oxopropyl phosphate. D-erythro-1-(Imidazol-4-yl)glycerol 3-phosphate <=> 3-(Imidazol-4-yl)-2-oxopropyl phosphate + H2O (R03457, EC 4.2.1.19). Catalysed by imidazoleglycerol-phosphate dehydratase / histidinol-phosphatase: hisB (GJR95_19605).
7. 3-(Imidazol-4-yl)-2-oxopropyl phosphate <=> L-Histidinol phosphate. L-Histidinol phosphate + 2-Oxoglutarate <=> 3-(Imidazol-4-yl)-2-oxopropyl phosphate + L-Glutamate (R03243, EC 2.6.1.9). Catalysed by histidinol-phosphate aminotransferase: GJR95_04225, hisC (GJR95_08160), GJR95_19390.
8. L-Histidinol phosphate <=> L-Histidinol. L-Histidinol phosphate + H2O <=> L-Histidinol + Orthophosphate (R03013, EC 3.1.3.15). Catalysed by imidazoleglycerol-phosphate dehydratase / histidinol-phosphatase: hisB.
9. L-Histidinol <=> L-Histidinal. L-Histidinol + NAD+ <=> L-Histidinal + NADH + H+ (R03012, EC 1.1.1.23). Catalysed by histidinol dehydrogenase: hisD (GJR95_08140).
10. L-Histidinal <=> L-Histidine. L-Histidinal + H2O + NAD+ <=> L-Histidine + NADH + H+ (R01163, EC 1.1.1.23). Catalysed by histidinol dehydrogenase: hisD.

[C5 isoprenoid biosynthesis, non-mevalonate pathway (module M00096, complete in this genome)]
1. D-Glyceraldehyde 3-phosphate + Pyruvate <=> 1-Deoxy-D-xylulose 5-phosphate. Pyruvate + D-Glyceraldehyde 3-phosphate <=> 1-Deoxy-D-xylulose 5-phosphate + CO2 (R05636, EC 2.2.1.7). Catalysed by 1-deoxy-D-xylulose-5-phosphate synthase: GJR95_28495.
2. 1-Deoxy-D-xylulose 5-phosphate <=> 2-C-Methyl-D-erythritol 4-phosphate. 2-C-Methyl-D-erythritol 4-phosphate + NADP+ <=> 1-Deoxy-D-xylulose 5-phosphate + NADPH + H+ (R05688, EC 1.1.1.267). Catalysed by 1-deoxy-D-xylulose-5-phosphate reductoisomerase: GJR95_24770.
3. 2-C-Methyl-D-erythritol 4-phosphate <=> 4-(Cytidine 5'-diphospho)-2-C-methyl-D-erythritol. 2-C-Methyl-D-erythritol 4-phosphate + CTP <=> 4-(Cytidine 5'-diphospho)-2-C-methyl-D-erythritol + Diphosphate (R05633, EC 2.7.7.60). Catalysed by 2-C-methyl-D-erythritol 4-phosphate cytidylyltransferase: GJR95_13050.
4. 4-(Cytidine 5'-diphospho)-2-C-methyl-D-erythritol <=> 2-Phospho-4-(cytidine 5'-diphospho)-2-C-methyl-D-erythritol. 4-(Cytidine 5'-diphospho)-2-C-methyl-D-erythritol + ATP <=> 2-Phospho-4-(cytidine 5'-diphospho)-2-C-methyl-D-erythritol + ADP (R05634, EC 2.7.1.148). Catalysed by 4-diphosphocytidyl-2-C-methyl-D-erythritol kinase: GJR95_38250.
5. 2-Phospho-4-(cytidine 5'-diphospho)-2-C-methyl-D-erythritol <=> 2-C-Methyl-D-erythritol 2,4-cyclodiphosphate. 2-Phospho-4-(cytidine 5'-diphospho)-2-C-methyl-D-erythritol <=> 2-C-Methyl-D-erythritol 2,4-cyclodiphosphate + CMP (R05637, EC 4.6.1.12). Catalysed by 2-C-methyl-D-erythritol 2,4-cyclodiphosphate synthase: GJR95_19305.
6. 2-C-Methyl-D-erythritol 2,4-cyclodiphosphate <=> 1-Hydroxy-2-methyl-2-butenyl 4-diphosphate. 2-C-Methyl-D-erythritol 2,4-cyclodiphosphate + 2 Reduced ferredoxin <=> 1-Hydroxy-2-methyl-2-butenyl 4-diphosphate + H2O + 2 Oxidized ferredoxin (R08689, EC 1.17.7.1). Catalysed by (E)-4-hydroxy-3-methylbut-2-enyl-diphosphate synthase: ispG (GJR95_31110). Alternatively: 1-Hydroxy-2-methyl-2-butenyl 4-diphosphate + H2O + Oxidized flavodoxin <=> 2-C-Methyl-D-erythritol 2,4-cyclodiphosphate + Reduced flavodoxin (R10859, EC 1.17.7.3). Catalysed by (E)-4-hydroxy-3-methylbut-2-enyl-diphosphate synthase: ispG.
7. 1-Hydroxy-2-methyl-2-butenyl 4-diphosphate <=> Isopentenyl diphosphate. 1-Hydroxy-2-methyl-2-butenyl 4-diphosphate + 2 Reduced ferredoxin + 2 H+ <=> Isopentenyl diphosphate + 2 Oxidized ferredoxin + H2O (R05884, EC 1.17.7.4). Catalysed by 4-hydroxy-3-methylbut-2-en-1-yl diphosphate reductase: GJR95_27350.
8. Isopentenyl diphosphate <=> Dimethylallyl diphosphate (R01123, EC 5.3.3.2). Catalysed by isopentenyl-diphosphate Delta-isomerase: GJR95_21770.

[Lysine biosynthesis, DAP aminotransferase pathway, aspartate => lysine (module M00527, complete in this genome)]
1. L-Aspartate <=> 4-Phospho-L-aspartate. ATP + L-Aspartate <=> ADP + 4-Phospho-L-aspartate (R00480, EC 2.7.2.4). Catalysed by aspartate kinase: GJR95_28490, GJR95_30505; bifunctional aspartokinase / homoserine dehydrogenase 1: thrA (GJR95_05985).
2. 4-Phospho-L-aspartate <=> L-Aspartate 4-semialdehyde. L-Aspartate 4-semialdehyde + Orthophosphate + NADP+ <=> 4-Phospho-L-aspartate + NADPH + H+ (R02291, EC 1.2.1.11). Catalysed by aspartate-semialdehyde dehydrogenase: GJR95_27435.
3. L-Aspartate 4-semialdehyde <=> (2S,4S)-4-Hydroxy-2,3,4,5-tetrahydrodipicolinate. L-Aspartate 4-semialdehyde + Pyruvate <=> (2S,4S)-4-Hydroxy-2,3,4,5-tetrahydrodipicolinate + H2O (R10147, EC 4.3.3.7). Catalysed by 4-hydroxy-tetrahydrodipicolinate synthase: GJR95_35355, GJR95_35415, GJR95_40440.
4. (2S,4S)-4-Hydroxy-2,3,4,5-tetrahydrodipicolinate <=> 2,3,4,5-Tetrahydrodipicolinate. 2,3,4,5-Tetrahydrodipicolinate + NAD+ + H2O <=> (2S,4S)-4-Hydroxy-2,3,4,5-tetrahydrodipicolinate + NADH + H+ (R04198, EC 1.17.1.8). Catalysed by 4-hydroxy-tetrahydrodipicolinate reductase: dapB (GJR95_33020). Alternatively: 2,3,4,5-Tetrahydrodipicolinate + NADP+ + H2O <=> (2S,4S)-4-Hydroxy-2,3,4,5-tetrahydrodipicolinate + NADPH + H+ (R04199, EC 1.17.1.8). Catalysed by 4-hydroxy-tetrahydrodipicolinate reductase: dapB.
5. 2,3,4,5-Tetrahydrodipicolinate <=> LL-2,6-Diaminoheptanedioate. LL-2,6-Diaminoheptanedioate + 2-Oxoglutarate <=> 2,3,4,5-Tetrahydrodipicolinate + L-Glutamate + H2O (R07613, EC 2.6.1.83). Catalysed by LL-diaminopimelate aminotransferase: GJR95_05050.
6. LL-2,6-Diaminoheptanedioate <=> meso-2,6-Diaminoheptanedioate (R02735, EC 5.1.1.7). Catalysed by diaminopimelate epimerase: GJR95_18230.
7. meso-2,6-Diaminoheptanedioate <=> L-Lysine. meso-2,6-Diaminoheptanedioate <=> L-Lysine + CO2 (R00451, EC 4.1.1.20). Catalysed by diaminopimelate decarboxylase: lysA (GJR95_20640).

[Tryptophan biosynthesis, chorismate => tryptophan (module M00023, complete in this genome)]
1. Chorismate <=> Anthranilate. Chorismate + Ammonia <=> Anthranilate + Pyruvate + H2O (R00985, EC 4.1.3.27). Catalysed by anthranilate synthase component I: GJR95_10575; anthranilate synthase component II: GJR95_00475, GJR95_10580. Alternatively: Chorismate + L-Glutamine <=> Anthranilate + Pyruvate + L-Glutamate (R00986, EC 4.1.3.27). Catalysed by anthranilate synthase component I: GJR95_10575; anthranilate synthase component II: GJR95_00475, GJR95_10580.
2. Anthranilate <=> N-(5-Phospho-D-ribosyl)anthranilate. N-(5-Phospho-D-ribosyl)anthranilate + Diphosphate <=> Anthranilate + 5-Phospho-alpha-D-ribose 1-diphosphate (R01073, EC 2.4.2.18). Catalysed by anthranilate phosphoribosyltransferase: trpD (GJR95_10590).
3. N-(5-Phospho-D-ribosyl)anthranilate <=> 1-(2-Carboxyphenylamino)-1-deoxy-D-ribulose 5-phosphate (R03509, EC 5.3.1.24). Catalysed by phosphoribosylanthranilate isomerase: GJR95_07335, GJR95_10600, GJR95_33665.
4. 1-(2-Carboxyphenylamino)-1-deoxy-D-ribulose 5-phosphate <=> Indoleglycerol phosphate. 1-(2-Carboxyphenylamino)-1-deoxy-D-ribulose 5-phosphate <=> Indoleglycerol phosphate + CO2 + H2O (R03508, EC 4.1.1.48). Catalysed by indole-3-glycerol phosphate synthase: trpC (GJR95_10595), GJR95_18075.
5. Indoleglycerol phosphate <=> L-Tryptophan. L-Serine + Indoleglycerol phosphate <=> L-Tryptophan + D-Glyceraldehyde 3-phosphate + H2O (R02722, EC 4.2.1.20). Catalysed by tryptophan synthase alpha chain: GJR95_10620; tryptophan synthase beta chain: trpB (GJR95_10615); tryptophan synthase beta chain: GJR95_31610.

[Threonine biosynthesis, aspartate => homoserine => threonine (module M00018, complete in this genome)]
1. L-Aspartate <=> 4-Phospho-L-aspartate. Reaction R00480 (GJR95_28490, GJR95_30505, thrA), as in step 1 of module M00527.
2. 4-Phospho-L-aspartate <=> L-Aspartate 4-semialdehyde. Reaction R02291 (GJR95_27435), as in step 2 of module M00527.
3. L-Aspartate 4-semialdehyde <=> L-Homoserine. L-Homoserine + NAD+ <=> L-Aspartate 4-semialdehyde + NADH + H+ (R01773, EC 1.1.1.3). Catalysed by bifunctional aspartokinase / homoserine dehydrogenase 1: thrA. Alternatively: L-Homoserine + NADP+ <=> L-Aspartate 4-semialdehyde + NADPH + H+ (R01775, EC 1.1.1.3). Catalysed by bifunctional aspartokinase / homoserine dehydrogenase 1: thrA.
4. L-Homoserine <=> O-Phospho-L-homoserine. ATP + L-Homoserine <=> ADP + O-Phospho-L-homoserine (R01771, EC 2.7.1.39). Catalysed by homoserine kinase: GJR95_09220.
5. O-Phospho-L-homoserine <=> L-Threonine. O-Phospho-L-homoserine + H2O <=> L-Threonine + Orthophosphate (R01466, EC 4.2.3.1). Catalysed by threonine synthase: thrC (GJR95_10830), GJR95_17715.

[Lycopene biosynthesis, geranylgeranyl-PP => lycopene (module M00097, complete in this genome)]
1. Geranylgeranyl diphosphate <=> Prephytoene diphosphate. 2 Geranylgeranyl diphosphate <=> Diphosphate + Prephytoene diphosphate (R02065, EC 2.5.1.32). Catalysed by 15-cis-phytoene synthase: GJR95_25250.
2. Prephytoene diphosphate <=> 15-cis-Phytoene. Prephytoene diphosphate <=> Diphosphate + 15-cis-Phytoene (R04218, EC 2.5.1.32). Catalysed by 15-cis-phytoene synthase: GJR95_25250.
3. 15-cis-Phytoene <=> 15,9'-dicis-Phytofluene. Reaction R09653. No gene is listed for this step.
4. 15,9'-dicis-Phytofluene <=> 9,15,9'-tricis-zeta-Carotene. Reaction R09654. No gene is listed for this step.
5. 9,15,9'-tricis-zeta-Carotene <=> 9,9'-dicis-zeta-Carotene. Reaction R09655. No gene is listed for this step.
6. 9,9'-dicis-zeta-Carotene <=> 7,9,9'-tricis-Neurosporene. Reaction R09656. No gene is listed for this step.
7. 7,9,9'-tricis-Neurosporene <=> 7,9,7',9'-tetracis-Lycopene. Reaction R09658. No gene is listed for this step.
8. 7,9,7',9'-tetracis-Lycopene <=> Lycopene. Reaction R07512. No gene is listed for this step.
9. From the product of step 2: 15-cis-Phytoene <=> all-trans-Phytofluene. 15-cis-Phytoene + Acceptor <=> all-trans-Phytofluene + Reduced acceptor (R09692, EC 1.3.99.28, 1.3.99.29, 1.3.99.31). Catalysed by phytoene desaturase: crtI (GJR95_25245).
10. all-trans-Phytofluene <=> all-trans-zeta-Carotene. all-trans-Phytofluene + Acceptor <=> all-trans-zeta-Carotene + Reduced acceptor (R04787, EC 1.3.99.28, 1.3.99.29, 1.3.99.31). Catalysed by phytoene desaturase: crtI.
11. all-trans-zeta-Carotene <=> all-trans-Neurosporene. all-trans-zeta-Carotene + Reduced acceptor + Oxygen <=> all-trans-Neurosporene + 2 H2O + Acceptor (R04798, EC 1.3.99.26, 1.3.99.28, 1.3.99.31). Catalysed by phytoene desaturase: crtI.
12. all-trans-Neurosporene <=> Lycopene. all-trans-Neurosporene + Reduced acceptor + Oxygen <=> Lycopene + Acceptor + 2 H2O (R04800, EC 1.3.99.26, 1.3.99.31). Catalysed by phytoene desaturase: crtI.

[Pantothenate biosynthesis, valine/L-aspartate => pantothenate (module M00119, complete in this genome)]
1. L-Valine <=> 3-Methyl-2-oxobutanoic acid. Reaction R01214 (GJR95_03300, GJR95_30540, GJR95_34695), as in step 5 of module M00019.
2. 3-Methyl-2-oxobutanoic acid <=> 2-Dehydropantoate. 5,10-Methylenetetrahydrofolate + 3-Methyl-2-oxobutanoic acid + H2O <=> Tetrahydrofolate + 2-Dehydropantoate (R01226, EC 2.1.2.11). Catalysed by 3-methyl-2-oxobutanoate hydroxymethyltransferase: panB (GJR95_26700).
3. 2-Dehydropantoate <=> (R)-Pantoate. (R)-Pantoate + NADP+ <=> 2-Dehydropantoate + NADPH + H+ (R02472, EC 1.1.1.169). Catalysed by 2-dehydropantoate 2-reductase: GJR95_16105.
4. New starting compound: L-Aspartate <=> beta-Alanine. L-Aspartate <=> beta-Alanine + CO2 (R00489, EC 4.1.1.11). Catalysed by aspartate 1-decarboxylase: GJR95_21315.
5. (R)-Pantoate + beta-Alanine <=> Pantothenate. ATP + (R)-Pantoate + beta-Alanine <=> AMP + Diphosphate + Pantothenate (R02473, EC 6.3.2.1). Catalysed by pantoate--beta-alanine ligase: GJR95_33605.

[Leucine biosynthesis, 2-oxoisovalerate => 2-oxoisocaproate (module M00432, complete in this genome)]
1. 3-Methyl-2-oxobutanoic acid + Acetyl-CoA <=> alpha-Isopropylmalate. alpha-Isopropylmalate + CoA <=> Acetyl-CoA + 3-Methyl-2-oxobutanoic acid + H2O (R01213, EC 2.3.3.13). Catalysed by 2-isopropylmalate synthase: GJR95_11420.
2. alpha-Isopropylmalate <=> (2R,3S)-3-Isopropylmalate. alpha-Isopropylmalate <=> 2-Isopropylmaleate + H2O (R03968, EC 4.2.1.33). Catalysed by 3-isopropylmalate/(R)-2-methylmalate dehydratase large subunit: leuC (GJR95_11400); 3-isopropylmalate/(R)-2-methylmalate dehydratase small subunit: leuD (GJR95_11405). Then: (2R,3S)-3-Isopropylmalate <=> 2-Isopropylmaleate + H2O (R04001, EC 4.2.1.33). Catalysed by 3-isopropylmalate/(R)-2-methylmalate dehydratase large subunit: leuC; 3-isopropylmalate/(R)-2-methylmalate dehydratase small subunit: leuD.
3. (2R,3S)-3-Isopropylmalate => 4-Methyl-2-oxopentanoate. (2R,3S)-3-Isopropylmalate + NAD+ <=> (2S)-2-Isopropyl-3-oxosuccinate + NADH + H+ (R04426, EC 1.1.1.85). Catalysed by 3-isopropylmalate dehydrogenase: leuB (GJR95_11415), leuB (GJR95_18310). Then: 4-Methyl-2-oxopentanoate + CO2 <=> (2S)-2-Isopropyl-3-oxosuccinate (R01652). Non-enzymatic.

[dTDP-L-Rha biosynthesis, Glc-1P => dTDP-L-Rha (module M00793, complete in this genome)]
1. D-Glucose 1-phosphate <=> dTDP-glucose. dTTP + D-Glucose 1-phosphate <=> Diphosphate + dTDP-glucose (R02328, EC 2.7.7.24). Catalysed by glucose-1-phosphate thymidylyltransferase: rfbA (GJR95_04625).
2. dTDP-glucose <=> dTDP-4-oxo-6-deoxy-D-glucose. dTDP-glucose <=> dTDP-4-oxo-6-deoxy-D-glucose + H2O (R06513, EC 4.2.1.46). Catalysed by dTDP-glucose 4,6-dehydratase: rfbB (GJR95_04630), GJR95_21260.
3. dTDP-4-oxo-6-deoxy-D-glucose <=> dTDP-4-dehydro-beta-L-rhamnose (R06514, EC 5.1.3.13). Catalysed by dTDP-4-dehydrorhamnose 3,5-epimerase: rfbC (GJR95_13150).
4. dTDP-4-dehydro-beta-L-rhamnose <=> dTDP-L-rhamnose. dTDP-L-rhamnose + NADP+ <=> dTDP-4-dehydro-beta-L-rhamnose + NADPH + H+ (R02777, EC 1.1.1.133). Catalysed by dTDP-4-dehydrorhamnose reductase: GJR95_04105.

[Zeaxanthin biosynthesis, lycopene => beta-carotene => zeaxanthin (module M01045, complete in this genome)]
1. Lycopene <=> gamma-Carotene (R05341, EC 5.5.1.19). Catalysed by lycopene beta-cyclase: GJR95_15855.
2. gamma-Carotene <=> beta-Carotene (R03824, EC 5.5.1.19). Catalysed by lycopene beta-cyclase: GJR95_15855.
3. beta-Carotene <=> beta-Cryptoxanthin. beta-Carotene + 2 Reduced ferredoxin + H+ + Oxygen <=> beta-Cryptoxanthin + 2 Oxidized ferredoxin + H2O (R07558, EC 1.14.15.24). Catalysed by beta-carotene 3-hydroxylase: GJR95_27815.
4. beta-Cryptoxanthin <=> Zeaxanthin. beta-Cryptoxanthin + 2 Reduced ferredoxin + H+ + Oxygen <=> Zeaxanthin + 2 Oxidized ferredoxin + H2O (R07559, EC 1.14.15.24). Catalysed by beta-carotene 3-hydroxylase: GJR95_27815.

[C10-C20 isoprenoid biosynthesis, bacteria (module M00364, complete in this genome)]
1. Dimethylallyl diphosphate + Isopentenyl diphosphate <=> Geranyl diphosphate. Dimethylallyl diphosphate + Isopentenyl diphosphate <=> Diphosphate + Geranyl diphosphate (R01658, EC 2.5.1.1). Catalysed by geranylgeranyl diphosphate synthase, type II: GJR95_28545.
2. Geranyl diphosphate + Isopentenyl diphosphate <=> trans,trans-Farnesyl diphosphate. Geranyl diphosphate + Isopentenyl diphosphate <=> Diphosphate + trans,trans-Farnesyl diphosphate (R02003, EC 2.5.1.10). Catalysed by geranylgeranyl diphosphate synthase, type II: GJR95_28545.
3. trans,trans-Farnesyl diphosphate + Isopentenyl diphosphate <=> Geranylgeranyl diphosphate. trans,trans-Farnesyl diphosphate + Isopentenyl diphosphate <=> Diphosphate + Geranylgeranyl diphosphate (R02061, EC 2.5.1.29). Catalysed by geranylgeranyl diphosphate synthase, type II: GJR95_28545.

[Cysteine biosynthesis, serine => cysteine (module M00021, complete in this genome)]
1. L-Serine <=> O-Acetyl-L-serine. L-Serine + Acetyl-CoA <=> O-Acetyl-L-serine + CoA (R00586, EC 2.3.1.30). Catalysed by serine O-acetyltransferase: GJR95_06980.
2. O-Acetyl-L-serine + Hydrogen sulfide <=> L-Cysteine. O-Acetyl-L-serine + Hydrogen sulfide <=> L-Cysteine + Acetate (R00897, EC 2.5.1.47). Catalysed by cysteine synthase: GJR95_04845, cysK (GJR95_06985), GJR95_14065.

[Riboflavin biosynthesis, plants and bacteria, GTP => riboflavin/FMN/FAD (module M00125, partly present)]
1. GTP <=> 2,5-Diamino-6-(5-phospho-D-ribosylamino)pyrimidin-4(3H)-one. GTP + 4 H2O <=> Formate + 2,5-Diamino-6-(5-phospho-D-ribosylamino)pyrimidin-4(3H)-one + 2 Orthophosphate (R00425, EC 3.5.4.25). Catalysed by GTP cyclohydrolase II: ribA (GJR95_03775); 3,4-dihydroxy 2-butanone 4-phosphate synthase / GTP cyclohydrolase II: GJR95_38825.
2. 2,5-Diamino-6-(5-phospho-D-ribosylamino)pyrimidin-4(3H)-one <=> 5-Amino-6-(5'-phosphoribosylamino)uracil. 2,5-Diamino-6-(5-phospho-D-ribosylamino)pyrimidin-4(3H)-one + H2O <=> 5-Amino-6-(5'-phosphoribosylamino)uracil + Ammonia (R03459, EC 3.5.4.26). Catalysed by diaminohydroxyphosphoribosylaminopyrimidine deaminase / 5-amino-6-(5-phosphoribosylamino)uracil reductase: ribD (GJR95_06680).
3. 5-Amino-6-(5'-phosphoribosylamino)uracil <=> 5-Amino-6-(5'-phospho-D-ribitylamino)uracil. 5-Amino-6-(5'-phospho-D-ribitylamino)uracil + NADP+ <=> 5-Amino-6-(5'-phosphoribosylamino)uracil + NADPH + H+ (R03458, EC 1.1.1.193). Catalysed by diaminohydroxyphosphoribosylaminopyrimidine deaminase / 5-amino-6-(5-phosphoribosylamino)uracil reductase: ribD.
4. 5-Amino-6-(5'-phospho-D-ribitylamino)uracil <=> 5-Amino-6-(1-D-ribitylamino)uracil. Reaction R07280. No gene is listed for this step.
5. New starting compound: D-Ribulose 5-phosphate <=> L-3,4-Dihydroxybutan-2-one 4-phosphate. D-Ribulose 5-phosphate <=> L-3,4-Dihydroxybutan-2-one 4-phosphate + Formate (R07281, EC 4.1.99.12). Catalysed by 3,4-dihydroxy 2-butanone 4-phosphate synthase / GTP cyclohydrolase II: GJR95_38825.
6. 5-Amino-6-(1-D-ribitylamino)uracil + L-3,4-Dihydroxybutan-2-one 4-phosphate <=> 6,7-Dimethyl-8-(D-ribityl)lumazine. 5-Amino-6-(1-D-ribitylamino)uracil + L-3,4-Dihydroxybutan-2-one 4-phosphate <=> 6,7-Dimethyl-8-(D-ribityl)lumazine + 2 H2O + Orthophosphate (R04457, EC 2.5.1.78). Catalysed by 6,7-dimethyl-8-ribityllumazine synthase: GJR95_30500.
7. 6,7-Dimethyl-8-(D-ribityl)lumazine <=> Riboflavin. 2 6,7-Dimethyl-8-(D-ribityl)lumazine <=> Riboflavin + 5-Amino-6-(1-D-ribitylamino)uracil (R00066, EC 2.5.1.9). Catalysed by riboflavin synthase: GJR95_13365.
8. Riboflavin <=> FMN. ATP + Riboflavin <=> ADP + FMN (R00549, EC 2.7.1.26). Catalysed by riboflavin kinase / FMN adenylyltransferase: GJR95_08220.
9. FMN <=> FAD. ATP + FMN <=> Diphosphate + FAD (R00161, EC 2.7.7.2). Catalysed by riboflavin kinase / FMN adenylyltransferase: GJR95_08220.

[Menaquinone biosynthesis, chorismate (+ polyprenyl-PP) => menaquinol (module M00116, partly present)]
1. Chorismate <=> Isochorismate (R01717, EC 5.4.4.2). Catalysed by isochorismate synthase: GJR95_03235.
2. Isochorismate <=> 2-Succinyl-5-enolpyruvyl-6-hydroxy-3-cyclohexene-1-carboxylate. Isochorismate + 2-Oxoglutarate <=> 2-Succinyl-5-enolpyruvyl-6-hydroxy-3-cyclohexene-1-carboxylate + CO2 (R08165, EC 2.2.1.9). Catalysed by 2-succinyl-5-enolpyruvyl-6-hydroxy-3-cyclohexene-1-carboxylate synthase: menD (GJR95_02095).
3. 2-Succinyl-5-enolpyruvyl-6-hydroxy-3-cyclohexene-1-carboxylate <=> (1R,6R)-6-Hydroxy-2-succinylcyclohexa-2,4-diene-1-carboxylate. Reaction R08166. No gene is listed for this step.
4. (1R,6R)-6-Hydroxy-2-succinylcyclohexa-2,4-diene-1-carboxylate <=> 2-Succinylbenzoate. 2-Succinylbenzoate + H2O <=> (1R,6R)-6-Hydroxy-2-succinylcyclohexa-2,4-diene-1-carboxylate (R04031, EC 4.2.1.113). Catalysed by o-succinylbenzoate synthase: GJR95_30885.
5. 2-Succinylbenzoate <=> 2-Succinylbenzoyl-CoA. ATP + 2-Succinylbenzoate + CoA <=> AMP + Diphosphate + 2-Succinylbenzoyl-CoA (R04030, EC 6.2.1.26). Catalysed by o-succinylbenzoate---CoA ligase: GJR95_06850.
6. 2-Succinylbenzoyl-CoA <=> 1,4-Dihydroxy-2-naphthoyl-CoA. 2-Succinylbenzoyl-CoA <=> 1,4-Dihydroxy-2-naphthoyl-CoA + H2O (R07263, EC 4.1.3.36). Catalysed by naphthoate synthase: menB (GJR95_06865).
7. 1,4-Dihydroxy-2-naphthoyl-CoA <=> 1,4-Dihydroxy-2-naphthoate. 1,4-Dihydroxy-2-naphthoyl-CoA + H2O <=> 1,4-Dihydroxy-2-naphthoate + CoA (R07262, EC 3.1.2.28). Catalysed by 1,4-dihydroxy-2-naphthoyl-CoA hydrolase: GJR95_02925.
8. 1,4-Dihydroxy-2-naphthoate + all-trans-Polyprenyl diphosphate <=> Demethylmenaquinol. all-trans-Polyprenyl diphosphate + 1,4-Dihydroxy-2-naphthoate <=> Demethylmenaquinol + Diphosphate + CO2 (R10757, EC 2.5.1.74). Catalysed by 1,4-dihydroxy-2-naphthoate polyprenyltransferase: GJR95_20105.
9. Demethylmenaquinol <=> Menaquinol. Demethylmenaquinol + S-Adenosyl-L-methionine <=> Menaquinol + S-Adenosyl-L-homocysteine (R09736, EC 2.1.1.163). Catalysed by demethylmenaquinone methyltransferase / 2-methoxy-6-polyprenyl-1,4-benzoquinol methylase: ubiE (GJR95_06075).

[Siroheme biosynthesis, glutamyl-tRNA => siroheme (module M00846, partly present)]
1. L-Glutamyl-tRNA(Glu) <=> (S)-4-Amino-5-oxopentanoate. Reaction R04109 (GJR95_29480), as in step 2 of module M00121.
2. (S)-4-Amino-5-oxopentanoate <=> 5-Aminolevulinate. Reaction R02272 (GJR95_02480, hemL), as in step 3 of module M00121.
3. 5-Aminolevulinate <=> Porphobilinogen. Reaction R00036 (hemB), as in step 4 of module M00121.
4. Porphobilinogen <=> Hydroxymethylbilane. Reaction R00084 (hemC), as in step 5 of module M00121.
5. Hydroxymethylbilane <=> Uroporphyrinogen III. Reaction R03165 (GJR95_21490), as in step 6 of module M00121.
6. Uroporphyrinogen III <=> Precorrin 2. 2 S-Adenosyl-L-methionine + Uroporphyrinogen III <=> 2 S-Adenosyl-L-homocysteine + Precorrin 2 (R03194, EC 2.1.1.107). Catalysed by uroporphyrin-III C-methyltransferase: cobA (GJR95_00325), cobA (GJR95_17865).
7. Precorrin 2 <=> Sirohydrochlorin. Precorrin 2 + NAD+ <=> Sirohydrochlorin + NADH + H+ (R03947, EC 1.3.1.76). Catalysed by precorrin-2 dehydrogenase: GJR95_03920.
8. Sirohydrochlorin <=> Siroheme. Reaction R02864. No gene is listed for this step.
